One subsystem of filtered-Reactions.tbl (DriesClose/Validation-PaRMMoSaHN), a genome-scale metabolic model of an organism or community that the file does not name: 3 reactions and 2 genes.

reaction | equation | compartment | EC | gene rule | PMID
ATP:L-glutamate 5-phosphotransferase | ATP + L-Glutamate ⇌ ADP + L-Glutamyl 5-phosphate | cytosol | 2.7.2.11 | EGBHEG_23025 | -
L-glutamate-5-semialdehyde:NADP+ 5-oxidoreductase (phosphorylating) | H+ + NADPH + L-Glutamyl 5-phosphate → Phosphate + NADP + L-Glutamate5-semialdehyde | cytosol | 1.2.1.41 | EGBHEG_23020 | -
(S)-4-Amino-5-oxopentanoate:NADP+ 5-oxidoreductase | NADPH + L-Glutamyl 1-phosphate → Phosphate + NADP + L-Glutamate1-semialdehyde | cytosol | 1.2.1.41 | EGBHEG_23020 | -

Genes: EGBHEG_23025, EGBHEG_23020

Subsystem: L-Ndelta-acetylornithine biosynthesis